AGORA2 Bacteroides cellulosilyticus CL02T12C19: Transport, periplasmatic (part 5 of 5)
Organism: Bacteroides cellulosilyticus CL02T12C19
965 reactions.

778. SKF 104557 Carbamyl Glucuronide diffusion extracellular to periplasm
   SKF 104557 Carbamyl Glucuronide [extracellular space] <-> SKF 104557 Carbamyl Glucuronide [periplasm]

779. Glucuronate transport in via proton symport SKF 104557 Carbamyl Glucuronide, periplasmatic
   H+ [periplasm] + SKF 104557 Carbamyl Glucuronide [periplasm] -> H+ [cytosol] + SKF 104557 Carbamyl Glucuronide [cytosol]

780. beta-glucuronidase reaction product export SKF 104557  (N-Despropyl Ropinirole), periplasmatic
   SKF 104557 (N-Despropyl Ropinirole) [cytosol] -> SKF 104557 (N-Despropyl Ropinirole) [periplasm]

781. SKF 104557  (N-Despropyl Ropinirole) diffusion extracellular to periplasm
   SKF 104557 (N-Despropyl Ropinirole) [extracellular space] <-> SKF 104557 (N-Despropyl Ropinirole) [periplasm]

782. SKF 96990 Glucuronide diffusion extracellular to periplasm
   SKF 96990 Glucuronide [extracellular space] <-> SKF 96990 Glucuronide [periplasm]

783. Glucuronate transport in via proton symport SKF 96990 Glucuronide, periplasmatic
   H+ [periplasm] + SKF 96990 Glucuronide [periplasm] -> H+ [cytosol] + SKF 96990 Glucuronide [cytosol]

784. beta-glucuronidase reaction product export SKF 96990, periplasmatic
   SKF 96990 [cytosol] -> SKF 96990 [periplasm]

785. SKF 96990 diffusion extracellular to periplasm
   SKF 96990 [extracellular space] <-> SKF 96990 [periplasm]

786. SKF 89124 Glucuronide diffusion extracellular to periplasm
   SKF 89124 Glucuronide [extracellular space] <-> SKF 89124 Glucuronide [periplasm]

787. Glucuronate transport in via proton symport SKF 89124 Glucuronide, periplasmatic
   H+ [periplasm] + SKF 89124 Glucuronide [periplasm] -> H+ [cytosol] + SKF 89124 Glucuronide [cytosol]

788. beta-glucuronidase reaction product export Hydroxy Ropinirole, periplasmatic
   Hydroxy Ropinirole [cytosol] -> Hydroxy Ropinirole [periplasm]

789. Hydroxy Ropinirole diffusion extracellular to periplasm
   Hydroxy Ropinirole [extracellular space] <-> Hydroxy Ropinirole [periplasm]

790. rosuvastatin-glucuronide diffusion extracellular to periplasm
   rosuvastatin-glucuronide [extracellular space] <-> rosuvastatin-glucuronide [periplasm]

791. Glucuronate transport in via proton symport rosuvastatin-glucuronide, periplasmatic
   H+ [periplasm] + rosuvastatin-glucuronide [periplasm] -> H+ [cytosol] + rosuvastatin-glucuronide [cytosol]

792. beta-glucuronidase reaction product export rosuvastatin, periplasmatic
   rosuvastatin [cytosol] -> rosuvastatin [periplasm]

793. rosuvastatin diffusion extracellular to periplasm
   rosuvastatin [extracellular space] <-> rosuvastatin [periplasm]

794. R-6-Hydroxywarfarin Glucuronate diffusion extracellular to periplasm
   R-6-Hydroxywarfarin Glucuronate [extracellular space] <-> R-6-Hydroxywarfarin Glucuronate [periplasm]

795. Glucuronate transport in via proton symport R-6-Hydroxywarfarin Glucuronate, periplasmatic
   R-6-Hydroxywarfarin Glucuronate [periplasm] + H+ [periplasm] -> R-6-Hydroxywarfarin Glucuronate [cytosol] + H+ [cytosol]

796. beta-glucuronidase reaction product export R-6-Hydroxywarfarin, periplasmatic
   R-6-Hydroxywarfarin [cytosol] -> R-6-Hydroxywarfarin [periplasm]

797. R-6-Hydroxywarfarin diffusion extracellular to periplasm
   R-6-Hydroxywarfarin [extracellular space] <-> R-6-Hydroxywarfarin [periplasm]

798. R-7-Hydroxy Warfarin Glucuronate diffusion extracellular to periplasm
   R-7-Hydroxy Warfarin Glucuronate [extracellular space] <-> R-7-Hydroxy Warfarin Glucuronate [periplasm]

799. Glucuronate transport in via proton symport R-7-Hydroxy Warfarin Glucuronate, periplasmatic
   R-7-Hydroxy Warfarin Glucuronate [periplasm] + H+ [periplasm] -> R-7-Hydroxy Warfarin Glucuronate [cytosol] + H+ [cytosol]

800. beta-glucuronidase reaction product export R-7-Hydroxywarfarin, periplasmatic
   R-7-Hydroxywarfarin [cytosol] -> R-7-Hydroxywarfarin [periplasm]

801. R-7-Hydroxywarfarin diffusion extracellular to periplasm
   R-7-Hydroxywarfarin [extracellular space] <-> R-7-Hydroxywarfarin [periplasm]

802. R-8-Hydroxywarfarin Glucuronate diffusion extracellular to periplasm
   R-8-Hydroxywarfarin Glucuronate [extracellular space] <-> R-8-Hydroxywarfarin Glucuronate [periplasm]

803. Glucuronate transport in via proton symport R-8-Hydroxywarfarin Glucuronate, periplasmatic
   R-8-Hydroxywarfarin Glucuronate [periplasm] + H+ [periplasm] -> R-8-Hydroxywarfarin Glucuronate [cytosol] + H+ [cytosol]

804. beta-glucuronidase reaction product export R-8-Hydroxywarfarin, periplasmatic
   R-8-Hydroxywarfarin [cytosol] -> R-8-Hydroxywarfarin [periplasm]

805. R-8-Hydroxywarfarin diffusion extracellular to periplasm
   R-8-Hydroxywarfarin [extracellular space] <-> R-8-Hydroxywarfarin [periplasm]

806. Salicin diffusion extracellular to periplasm
   Salicin [extracellular space] <-> Salicin [periplasm]

807. salicin transport via PEP:Pyr PTS, periplasmatic
   Phosphoenolpyruvate [cytosol] + Salicin [periplasm] -> Pyruvate [cytosol] + Salicin 6-phosphate [cytosol]

808. beta-glucuronidase reaction product export Sb-611855 (Intermediate Of M3), periplasmatic
   Sb-611855 (Intermediate Of M3) [cytosol] -> Sb-611855 (Intermediate Of M3) [periplasm]

809. Sb-611855 (Intermediate Of M3) diffusion extracellular to periplasm
   Sb-611855 (Intermediate Of M3) [extracellular space] <-> Sb-611855 (Intermediate Of M3) [periplasm]

810. beta-glucuronidase reaction product export Sb_Y (Intermediate Of M4), periplasmatic
   Sb_Y (Intermediate Of M4) [cytosol] -> Sb_Y (Intermediate Of M4) [periplasm]

811. Sb_Y (Intermediate Of M4) diffusion extracellular to periplasm
   Sb_Y (Intermediate Of M4) [extracellular space] <-> Sb_Y (Intermediate Of M4) [periplasm]

812. SCH 488128 diffusion extracellular to periplasm
   SCH 488128 [extracellular space] <-> SCH 488128 [periplasm]

813. Glucuronate transport in via proton symport SCH 488128, periplasmatic
   H+ [periplasm] + SCH 488128 [periplasm] -> H+ [cytosol] + SCH 488128 [cytosol]

814. SCH 57871 Glucuronide diffusion extracellular to periplasm
   SCH 57871 Glucuronide [extracellular space] <-> SCH 57871 Glucuronide [periplasm]

815. Glucuronate transport in via proton symport SCH 57871 Glucuronide, periplasmatic
   H+ [periplasm] + SCH 57871 Glucuronide [periplasm] -> H+ [cytosol] + SCH 57871 Glucuronide [cytosol]

816. beta-glucuronidase reaction product export SCH 57871, periplasmatic
   SCH 57871 [cytosol] -> SCH 57871 [periplasm]

817. SCH 57871 diffusion extracellular to periplasm
   SCH 57871 [extracellular space] <-> SCH 57871 [periplasm]

818. L-serine diffusion extracellular to periplasm
   L-serine [extracellular space] <-> L-serine [periplasm]

819. L-serine reversible transport via proton symport, periplasmatic
   H+ [periplasm] + L-serine [periplasm] <-> H+ [cytosol] + L-serine [cytosol]

820. Nw 1689 Acyl Glucuronide diffusion extracellular to periplasm
   Nw 1689 Acyl Glucuronide [extracellular space] <-> Nw 1689 Acyl Glucuronide [periplasm]

821. Glucuronate transport in via proton symport Nw 1689 Acyl Glucuronide, periplasmatic
   H+ [periplasm] + Nw 1689 Acyl Glucuronide [periplasm] -> H+ [cytosol] + Nw 1689 Acyl Glucuronide [cytosol]

822. beta-glucuronidase reaction product export Nw 1689 (N-Dealkylated Safinamide), periplasmatic
   Nw 1689 (N-Dealkylated Safinamide) [cytosol] -> Nw 1689 (N-Dealkylated Safinamide) [periplasm]

823. Nw 1689 (N-Dealkylated Safinamide) diffusion extracellular to periplasm
   Nw 1689 (N-Dealkylated Safinamide) [extracellular space] <-> Nw 1689 (N-Dealkylated Safinamide) [periplasm]

824. Sulfathiazole Glucuronide diffusion extracellular to periplasm
   Sulfathiazole Glucuronide [extracellular space] <-> Sulfathiazole Glucuronide [periplasm]

825. Glucuronate transport in via proton symport Sulfathiazole Glucuronide, periplasmatic
   H+ [periplasm] + Sulfathiazole Glucuronide [periplasm] -> H+ [cytosol] + Sulfathiazole Glucuronide [cytosol]

826. beta-glucuronidase reaction product export Sulfathiazole, periplasmatic
   Sulfathiazole [cytosol] -> Sulfathiazole [periplasm]

827. Sulfathiazole diffusion extracellular to periplasm
   Sulfathiazole [extracellular space] <-> Sulfathiazole [periplasm]

828. Siroheme diffusion extracellular to periplasm
   Siroheme [extracellular space] <-> Siroheme [periplasm]

829. Siroheme transport via ABC system, periplasmatic
   ATP [cytosol] + H2O [cytosol] + Siroheme [periplasm] -> ADP [cytosol] + H+ [cytosol] + phosphate [cytosol] + Siroheme [cytosol]

830. simvastatin-acyl-glucuronide diffusion extracellular to periplasm
   simvastatin-acyl-glucuronide [extracellular space] <-> simvastatin-acyl-glucuronide [periplasm]

831. Glucuronate transport in via proton symport simvastatin-acyl-glucuronide, periplasmatic
   H+ [periplasm] + simvastatin-acyl-glucuronide [periplasm] -> H+ [cytosol] + simvastatin-acyl-glucuronide [cytosol]

832. 2-Sulfamoylacetylphenol Glucuronide diffusion extracellular to periplasm
   2-Sulfamoylacetylphenol Glucuronide [extracellular space] <-> 2-Sulfamoylacetylphenol Glucuronide [periplasm]

833. Glucuronate transport in via proton symport 2-Sulfamoylacetylphenol Glucuronide, periplasmatic
   H+ [periplasm] + 2-Sulfamoylacetylphenol Glucuronide [periplasm] -> H+ [cytosol] + 2-Sulfamoylacetylphenol Glucuronide [cytosol]

834. beta-glucuronidase reaction product export 2-Sulfamoylacetylphenol, periplasmatic
   2-Sulfamoylacetylphenol [cytosol] -> 2-Sulfamoylacetylphenol [periplasm]

835. 2-Sulfamoylacetylphenol diffusion extracellular to periplasm
   2-Sulfamoylacetylphenol [extracellular space] <-> 2-Sulfamoylacetylphenol [periplasm]

836. beta-glucuronidase reaction product export simvastatin dihydroxy acid form, periplasmatic
   simvastatin dihydroxy acid form [cytosol] -> simvastatin dihydroxy acid form [periplasm]

837. simvastatin dihydroxy acid form diffusion extracellular to periplasm
   simvastatin dihydroxy acid form [extracellular space] <-> simvastatin dihydroxy acid form [periplasm]

838. SN38 glucuronide diffusion extracellular to periplasm
   SN38 glucuronide [extracellular space] <-> SN38 glucuronide [periplasm]

839. Glucuronate transport in via proton symport SN38 glucuronide, periplasmatic
   H+ [periplasm] + SN38 glucuronide [periplasm] -> H+ [cytosol] + SN38 glucuronide [cytosol]

840. beta-glucuronidase reaction product export SN-38 (active metabolite of irinotecan), periplasmatic
   SN-38 [cytosol] -> SN-38 [periplasm]

841. SN-38 diffusion extracellular to periplasm
   SN-38 [extracellular space] <-> SN-38 [periplasm]

842. sulfate diffusion extracellular to periplasm
   sulfate [extracellular space] <-> sulfate [periplasm]

843. sulfate transport in via proton symport, periplasmatic
   H+ [periplasm] + sulfate [periplasm] <-> H+ [cytosol] + sulfate [cytosol]

844. Spermidine diffusion extracellular to periplasm
   Spermidine [extracellular space] <-> Spermidine [periplasm]

845. spermidine transport via ABC system, periplasmatic, EC 3.6.3.31
   ATP [cytosol] + H2O [cytosol] + Spermidine [periplasm] -> ADP [cytosol] + H+ [cytosol] + phosphate [cytosol] + Spermidine [cytosol]

846. Sulfinpyrazone Glucuronide diffusion extracellular to periplasm
   Sulfinpyrazone Glucuronide [extracellular space] <-> Sulfinpyrazone Glucuronide [periplasm]

847. Glucuronate transport in via proton symport Sulfinpyrazone Glucuronide, periplasmatic
   H+ [periplasm] + Sulfinpyrazone Glucuronide [periplasm] -> H+ [cytosol] + Sulfinpyrazone Glucuronide [cytosol]

848. Sulfinpyrazone Sulfone Glucuronide diffusion extracellular to periplasm
   Sulfinpyrazone Sulfone Glucuronide [extracellular space] <-> Sulfinpyrazone Sulfone Glucuronide [periplasm]

849. Glucuronate transport in via proton symport Sulfinpyrazone Sulfone Glucuronide, periplasmatic
   H+ [periplasm] + Sulfinpyrazone Sulfone Glucuronide [periplasm] -> H+ [cytosol] + Sulfinpyrazone Sulfone Glucuronide [cytosol]

850. beta-glucuronidase reaction product export Sulfinpyrazone Sulfone, periplasmatic
   Sulfinpyrazone Sulfone [cytosol] -> Sulfinpyrazone Sulfone [periplasm]

851. Sulfinpyrazone Sulfone diffusion extracellular to periplasm
   Sulfinpyrazone Sulfone [extracellular space] <-> Sulfinpyrazone Sulfone [periplasm]

852. beta-glucuronidase reaction product export Sulfinpyrazone, periplasmatic
   Sulfinpyrazone [cytosol] -> Sulfinpyrazone [periplasm]

853. Sulfinpyrazone diffusion extracellular to periplasm
   Sulfinpyrazone [extracellular space] <-> Sulfinpyrazone [periplasm]

854. Sorivudine diffusion extracellular to periplasm
   Sorivudine [extracellular space] <-> Sorivudine [periplasm]

855. Sorivudine transport in via proton symport, periplasmatic
   H+ [periplasm] + Sorivudine [periplasm] -> H+ [cytosol] + Sorivudine [cytosol]

856. Sitagliptin M3 (Ether Glucuronide Conjugate Of A Hydroxylated Derivative) diffusion extracellular to periplasm
   Sitagliptin M3 (Ether Glucuronide Conjugate Of A Hydroxylated Derivative) [extracellular space] <-> Sitagliptin M3 (Ether Glucuronide Conjugate Of A Hydroxylated Derivative) [periplasm]

857. Glucuronate transport in via proton symport Sitagliptin M3 (Ether Glucuronide Conjugate Of A Hydroxylated Derivative), periplasm... <Preview truncated at 128 characters>
   H+ [periplasm] + Sitagliptin M3 (Ether Glucuronide Conjugate Of A Hydroxylated Derivative) [periplasm] -> H+ [cytosol] + Sitagliptin M3 (Ether Glucuronide Conjugate Of A Hydroxylated Derivative) [cytosol]

858. Sitagliptin M4 (N-Carbomyl Glucuronide Conjugate) diffusion extracellular to periplasm
   Sitagliptin M4 (N-Carbomyl Glucuronide Conjugate) [extracellular space] <-> Sitagliptin M4 (N-Carbomyl Glucuronide Conjugate) [periplasm]

859. Glucuronate transport in via proton symport Sitagliptin M4 (N-Carbomyl Glucuronide Conjugate), periplasmatic
   H+ [periplasm] + Sitagliptin M4 (N-Carbomyl Glucuronide Conjugate) [periplasm] -> H+ [cytosol] + Sitagliptin M4 (N-Carbomyl Glucuronide Conjugate) [cytosol]

860. beta-glucuronidase reaction product export Sitagliptin, periplasmatic
   Sitagliptin [cytosol] -> Sitagliptin [periplasm]

861. Sitagliptin diffusion extracellular to periplasm
   Sitagliptin [extracellular space] <-> Sitagliptin [periplasm]

862. Stachyose diffusion extracellular to periplasm
   Stachyose [extracellular space] <-> Stachyose [periplasm]

863. stachyose transport via ABC system (import), periplasmatic
   ATP [cytosol] + H2O [cytosol] + Stachyose [periplasm] -> ADP [cytosol] + H+ [cytosol] + phosphate [cytosol] + Stachyose [cytosol]

864. Succinate diffusion extracellular to periplasm
   Succinate [extracellular space] <-> Succinate [periplasm]

865. succinate transport via proton symport, periplasmatic
   H+ [periplasm] + Succinate [periplasm] <-> H+ [cytosol] + Succinate [cytosol]

866. Sucrose diffusion extracellular to periplasm
   Sucrose [extracellular space] <-> Sucrose [periplasm]

867. sucrose transport in via proton symport, periplasmatic
   H+ [periplasm] + Sucrose [periplasm] -> H+ [cytosol] + Sucrose [cytosol]

868. S-4-Hydroxywarfarin Glucuronate diffusion extracellular to periplasm
   S-4-Hydroxywarfarin Glucuronate [extracellular space] <-> S-4-Hydroxywarfarin Glucuronate [periplasm]

869. Glucuronate transport in via proton symport S-4-Hydroxywarfarin Glucuronate, periplasmatic
   S-4-Hydroxywarfarin Glucuronate [periplasm] + H+ [periplasm] -> S-4-Hydroxywarfarin Glucuronate [cytosol] + H+ [cytosol]

870. beta-glucuronidase reaction product export S-4-Hydroxywarfarin, periplasmatic
   S-4-Hydroxywarfarin [cytosol] -> S-4-Hydroxywarfarin [periplasm]

871. S-4-Hydroxywarfarin diffusion extracellular to periplasm
   S-4-Hydroxywarfarin [extracellular space] <-> S-4-Hydroxywarfarin [periplasm]

872. S-6-Hydroxywarfarin Glucuronate diffusion extracellular to periplasm
   S-6-Hydroxywarfarin Glucuronate [extracellular space] <-> S-6-Hydroxywarfarin Glucuronate [periplasm]

873. Glucuronate transport in via proton symport S-6-Hydroxywarfarin Glucuronate, periplasmatic
   S-6-Hydroxywarfarin Glucuronate [periplasm] + H+ [periplasm] -> S-6-Hydroxywarfarin Glucuronate [cytosol] + H+ [cytosol]

874. beta-glucuronidase reaction product export S-6-Hydroxywarfarin, periplasmatic
   S-6-Hydroxywarfarin [cytosol] -> S-6-Hydroxywarfarin [periplasm]

875. S-6-Hydroxywarfarin diffusion extracellular to periplasm
   S-6-Hydroxywarfarin [extracellular space] <-> S-6-Hydroxywarfarin [periplasm]

876. N-(2-Methyl-3-Chlorophenyl)-Anthranilic Acid diffusion extracellular to periplasm
   N-(2-Methyl-3-Chlorophenyl)-Anthranilic Acid [extracellular space] <-> N-(2-Methyl-3-Chlorophenyl)-Anthranilic Acid [periplasm]

877. Glucuronate transport in via proton symport N-(2-Methyl-3-Chlorophenyl)-Anthranilic Acid, periplasmatic
   H+ [periplasm] + N-(2-Methyl-3-Chlorophenyl)-Anthranilic Acid [periplasm] -> H+ [cytosol] + N-(2-Methyl-3-Chlorophenyl)-Anthranilic Acid [cytosol]

878. Taurine diffusion extracellular to periplasm
   Taurine [extracellular space] <-> Taurine [periplasm]

879. Taurocholate diffusion extracellular to periplasm
   taurocholate [extracellular space] <-> taurocholate [periplasm]

880. taurochenodeoxycholate diffusion extracellular to periplasm
   taurochenodeoxycholate [extracellular space] <-> taurochenodeoxycholate [periplasm]

881. Taurodeoxycholic acid diffusion extracellular to periplasm
   Taurodeoxycholic acid [extracellular space] <-> Taurodeoxycholic acid [periplasm]

882. Troglitazone Glucuronide diffusion extracellular to periplasm
   Troglitazone Glucuronide [extracellular space] <-> Troglitazone Glucuronide [periplasm]

883. Glucuronate transport in via proton symport Troglitazone Glucuronide, periplasmatic
   H+ [periplasm] + Troglitazone Glucuronide [periplasm] -> H+ [cytosol] + Troglitazone Glucuronide [cytosol]

884. beta-glucuronidase reaction product export Troglitazone, periplasmatic
   Troglitazone [cytosol] -> Troglitazone [periplasm]

885. Troglitazone diffusion extracellular to periplasm
   Troglitazone [extracellular space] <-> Troglitazone [periplasm]

886. beta-glucuronidase reaction product export thiomethyl-sulphoxide-conjugate-acetaminophen, periplasmatic
   thiomethyl-sulphoxide-conjugate-acetaminophen [cytosol] -> thiomethyl-sulphoxide-conjugate-acetaminophen [periplasm]

887. thiomethyl-sulphoxide-conjugate-acetaminophen diffusion extracellular to periplasm
   thiomethyl-sulphoxide-conjugate-acetaminophen [extracellular space] <-> thiomethyl-sulphoxide-conjugate-acetaminophen [periplasm]

888. Thymidine diffusion extracellular to periplasm
   Thymidine [extracellular space] <-> Thymidine [periplasm]

889. Thymidine Transport in via Proton Symport Reversible, periplasmatic
   H+ [periplasm] + Thymidine [periplasm] <-> H+ [cytosol] + Thymidine [cytosol]

890. beta-glucuronidase reaction product export Tolfenamic Acid 1A, periplasmatic
   Tolfenamic Acid 1A [cytosol] -> Tolfenamic Acid 1A [periplasm]

891. Tolfenamic Acid 1A diffusion extracellular to periplasm
   Tolfenamic Acid 1A [extracellular space] <-> Tolfenamic Acid 1A [periplasm]

892. beta-glucuronidase reaction product export Tolfenamic Acid 1B, periplasmatic
   Tolfenamic Acid 1B [cytosol] -> Tolfenamic Acid 1B [periplasm]

893. Tolfenamic Acid 1B diffusion extracellular to periplasm
   Tolfenamic Acid 1B [extracellular space] <-> Tolfenamic Acid 1B [periplasm]

894. beta-glucuronidase reaction product export Tolfenamic Acid 1X, periplasmatic
   Tolfenamic Acid 1X [cytosol] -> Tolfenamic Acid 1X [periplasm]

895. Tolfenamic Acid 1X diffusion extracellular to periplasm
   Tolfenamic Acid 1X [extracellular space] <-> Tolfenamic Acid 1X [periplasm]

896. beta-glucuronidase reaction product export Tolfenamic Acid 2A, periplasmatic
   Tolfenamic Acid 2A [cytosol] -> Tolfenamic Acid 2A [periplasm]

897. Tolfenamic Acid 2A diffusion extracellular to periplasm
   Tolfenamic Acid 2A [extracellular space] <-> Tolfenamic Acid 2A [periplasm]

898. beta-glucuronidase reaction product export Tolfenamic Acid 2, periplasmatic
   Tolfenamic Acid 2 [cytosol] -> Tolfenamic Acid 2 [periplasm]

899. Tolfenamic Acid 2 diffusion extracellular to periplasm
   Tolfenamic Acid 2 [extracellular space] <-> Tolfenamic Acid 2 [periplasm]

900. beta-glucuronidase reaction product export Tolfenamic Acid 3, periplasmatic
   Tolfenamic Acid 3 [cytosol] -> Tolfenamic Acid 3 [periplasm]

901. Tolfenamic Acid 3 diffusion extracellular to periplasm
   Tolfenamic Acid 3 [extracellular space] <-> Tolfenamic Acid 3 [periplasm]

902. beta-glucuronidase reaction product export Tolfenamic Acid 4, periplasmatic
   Tolfenamic Acid 4 [cytosol] -> Tolfenamic Acid 4 [periplasm]

903. Tolfenamic Acid 4 diffusion extracellular to periplasm
   Tolfenamic Acid 4 [extracellular space] <-> Tolfenamic Acid 4 [periplasm]

904. N-(2-Hydroxymethyl-3-Chlorophenyl)-Anthranilic Acid  diffusion extracellular to periplasm
   N-(2-Hydroxymethyl-3-Chlorophenyl)-Anthranilic Acid [extracellular space] <-> N-(2-Hydroxymethyl-3-Chlorophenyl)-Anthranilic Acid [periplasm]

905. Glucuronate transport in via proton symport N-(2-Hydroxymethyl-3-Chlorophenyl)-Anthranilic Acid, periplasmatic
   H+ [periplasm] + N-(2-Hydroxymethyl-3-Chlorophenyl)-Anthranilic Acid [periplasm] -> H+ [cytosol] + N-(2-Hydroxymethyl-3-Chlorophenyl)-Anthranilic Acid [cytosol]

906. N-(2-Hydroxymethyl-3-Chloro-4-Hydroxyphenyl)-Anthranilic Acid  diffusion extracellular to periplasm
   N-(2-Hydroxymethyl-3-Chloro-4-Hydroxyphenyl)-Anthranilic Acid [extracellular space] <-> N-(2-Hydroxymethyl-3-Chloro-4-Hydroxyphenyl)-Anthranilic Acid [periplasm]

907. Glucuronate transport in via proton symport N-(2-Hydroxymethyl-3-Chloro-4-Hydroxyphenyl)-Anthranilic Acid, periplasmatic
   H+ [periplasm] + N-(2-Hydroxymethyl-3-Chloro-4-Hydroxyphenyl)-Anthranilic Acid [periplasm] -> H+ [cytosol] + N-(2-Hydroxymethyl-3-Chloro-4-Hydroxyphenyl)-Anthranilic Acid [cytosol]

908. N-(2-Formyl-3-Chlorophenyl) Anthranilic Acid  diffusion extracellular to periplasm
   N-(2-Formyl-3-Chlorophenyl) Anthranilic Acid [extracellular space] <-> N-(2-Formyl-3-Chlorophenyl) Anthranilic Acid [periplasm]

909. Glucuronate transport in via proton symport N-(2-Formyl-3-Chlorophenyl) Anthranilic Acid, periplasmatic
   H+ [periplasm] + N-(2-Formyl-3-Chlorophenyl) Anthranilic Acid [periplasm] -> H+ [cytosol] + N-(2-Formyl-3-Chlorophenyl) Anthranilic Acid [cytosol]

910. Tolfenamic Acid M4A diffusion extracellular to periplasm
   Tolfenamic Acid M4A [extracellular space] <-> Tolfenamic Acid M4A [periplasm]

911. Glucuronate transport in via proton symport Tolfenamic Acid M4A, periplasmatic
   H+ [periplasm] + Tolfenamic Acid M4A [periplasm] -> H+ [cytosol] + Tolfenamic Acid M4A [cytosol]

912. N-(2-Methyl-3- Chloro-4-Hydroxyphenyl)-Anthranilic Acid  diffusion extracellular to periplasm
   N-(2-Methyl-3- Chloro-4-Hydroxyphenyl)-Anthranilic Acid [extracellular space] <-> N-(2-Methyl-3- Chloro-4-Hydroxyphenyl)-Anthranilic Acid [periplasm]

913. Glucuronate transport in via proton symport N-(2-Methyl-3- Chloro-4-Hydroxyphenyl)-Anthranilic Acid, periplasmatic
   H+ [periplasm] + N-(2-Methyl-3- Chloro-4-Hydroxyphenyl)-Anthranilic Acid [periplasm] -> H+ [cytosol] + N-(2-Methyl-3- Chloro-4-Hydroxyphenyl)-Anthranilic Acid [cytosol]

914. Tolfenamic Acid M5A diffusion extracellular to periplasm
   Tolfenamic Acid M5A [extracellular space] <-> Tolfenamic Acid M5A [periplasm]

915. Glucuronate transport in via proton symport Tolfenamic Acid M5A, periplasmatic
   H+ [periplasm] + Tolfenamic Acid M5A [periplasm] -> H+ [cytosol] + Tolfenamic Acid M5A [cytosol]

916. Tolfenamic Acid M5B diffusion extracellular to periplasm
   Tolfenamic Acid M5B [extracellular space] <-> Tolfenamic Acid M5B [periplasm]

917. Glucuronate transport in via proton symport Tolfenamic Acid M5B, periplasmatic
   H+ [periplasm] + Tolfenamic Acid M5B [periplasm] -> H+ [cytosol] + Tolfenamic Acid M5B [cytosol]

918. N-(2-Methyl-3-Chloro-5-Hydroxyphenyl)-Anthranilic Acid  diffusion extracellular to periplasm
   N-(2-Methyl-3-Chloro-5-Hydroxyphenyl)-Anthranilic Acid [extracellular space] <-> N-(2-Methyl-3-Chloro-5-Hydroxyphenyl)-Anthranilic Acid [periplasm]

919. Glucuronate transport in via proton symport N-(2-Methyl-3-Chloro-5-Hydroxyphenyl)-Anthranilic Acid, periplasmatic
   H+ [periplasm] + N-(2-Methyl-3-Chloro-5-Hydroxyphenyl)-Anthranilic Acid [periplasm] -> H+ [cytosol] + N-(2-Methyl-3-Chloro-5-Hydroxyphenyl)-Anthranilic Acid [cytosol]

920. beta-glucuronidase reaction product export N-(2-Methyl-3-Chloro-5-Hydroxyphenyl)-Anthranilic Acid, periplasmatic
   N-(2-Methyl-3-Chloro-5-Hydroxyphenyl)-Anthranilic Acid [cytosol] -> N-(2-Methyl-3-Chloro-5-Hydroxyphenyl)-Anthranilic Acid [periplasm]

921. N-(2-Carboxy-3-Chlorophenyl)-Anthranilic Acid  diffusion extracellular to periplasm
   N-(2-Carboxy-3-Chlorophenyl)-Anthranilic Acid [extracellular space] <-> N-(2-Carboxy-3-Chlorophenyl)-Anthranilic Acid [periplasm]

922. Glucuronate transport in via proton symport N-(2-Carboxy-3-Chlorophenyl)-Anthranilic Acid, periplasmatic
   H+ [periplasm] + N-(2-Carboxy-3-Chlorophenyl)-Anthranilic Acid [periplasm] -> H+ [cytosol] + N-(2-Carboxy-3-Chlorophenyl)-Anthranilic Acid [cytosol]

923. N-(2-Methyl-3-Chloro-4-Metoxyphenyl)-Anthranilic Acid  diffusion extracellular to periplasm
   N-(2-Methyl-3-Chloro-4-Metoxyphenyl)-Anthranilic Acid [extracellular space] <-> N-(2-Methyl-3-Chloro-4-Metoxyphenyl)-Anthranilic Acid [periplasm]

924. Glucuronate transport in via proton symport N-(2-Methyl-3-Chloro-4-Metoxyphenyl)-Anthranilic Acid, periplasmatic
   H+ [periplasm] + N-(2-Methyl-3-Chloro-4-Metoxyphenyl)-Anthranilic Acid [periplasm] -> H+ [cytosol] + N-(2-Methyl-3-Chloro-4-Metoxyphenyl)-Anthranilic Acid [cytosol]

925. beta-glucuronidase reaction product export Tolfenamic Acid, periplasmatic
   Tolfenamic Acid [cytosol] -> Tolfenamic Acid [periplasm]

926. Tolfenamic Acid diffusion extracellular to periplasm
   Tolfenamic Acid [extracellular space] <-> Tolfenamic Acid [periplasm]

927. Telmisartan Glucuronide diffusion extracellular to periplasm
   Telmisartan Glucuronide [extracellular space] <-> Telmisartan Glucuronide [periplasm]

928. Glucuronate transport in via proton symport Telmisartan Glucuronide, periplasmatic
   H+ [periplasm] + Telmisartan Glucuronide [periplasm] -> H+ [cytosol] + Telmisartan Glucuronide [cytosol]

929. beta-glucuronidase reaction product export Telmisartan, periplasmatic
   Telmisartan [cytosol] -> Telmisartan [periplasm]

930. Telmisartan diffusion extracellular to periplasm
   Telmisartan [extracellular space] <-> Telmisartan [periplasm]

931. beta-glucuronidase reaction product export thiomethyl-conjugate-acetaminophen, periplasmatic
   thiomethyl-conjugate-acetaminophen [cytosol] -> thiomethyl-conjugate-acetaminophen [periplasm]

932. thiomethyl-conjugate-acetaminophen diffusion extracellular to periplasm
   thiomethyl-conjugate-acetaminophen [extracellular space] <-> thiomethyl-conjugate-acetaminophen [periplasm]

933. Tolcapone N-Acetyl Amino Glucuronide diffusion extracellular to periplasm
   Tolcapone N-Acetyl Amino Glucuronide [extracellular space] <-> Tolcapone N-Acetyl Amino Glucuronide [periplasm]

934. Glucuronate transport in via proton symport Tolcapone N-Acetyl Amino Glucuronide, periplasmatic
   H+ [periplasm] + Tolcapone N-Acetyl Amino Glucuronide [periplasm] -> H+ [cytosol] + Tolcapone N-Acetyl Amino Glucuronide [cytosol]

935. beta-glucuronidase reaction product export Tolcapone N-Acetyl Amino Metabolite, periplasmatic
   Tolcapone N-Acetyl Amino Metabolite [cytosol] -> Tolcapone N-Acetyl Amino Metabolite [periplasm]

936. Tolcapone N-Acetyl Amino Metabolite diffusion extracellular to periplasm
   Tolcapone N-Acetyl Amino Metabolite [extracellular space] <-> Tolcapone N-Acetyl Amino Metabolite [periplasm]

937. Tolcapone Amine Glucuronide diffusion extracellular to periplasm
   Tolcapone Amine Glucuronide [extracellular space] <-> Tolcapone Amine Glucuronide [periplasm]

938. Glucuronate transport in via proton symport Tolcapone Amine Glucuronide, periplasmatic
   H+ [periplasm] + Tolcapone Amine Glucuronide [periplasm] -> H+ [cytosol] + Tolcapone Amine Glucuronide [cytosol]

939. beta-glucuronidase reaction product export Tolcapone Amine Derivative, periplasmatic
   Tolcapone Amine Derivative [cytosol] -> Tolcapone Amine Derivative [periplasm]

940. Tolcapone Amine Derivative diffusion extracellular to periplasm
   Tolcapone Amine Derivative [extracellular space] <-> Tolcapone Amine Derivative [periplasm]

941. Tolcapone 3-Beta-D-Glucuronide diffusion extracellular to periplasm
   Tolcapone 3-Beta-D-Glucuronide [extracellular space] <-> Tolcapone 3-Beta-D-Glucuronide [periplasm]

942. Glucuronate transport in via proton symport Tolcapone 3-Beta-D-Glucuronide, periplasmatic
   H+ [periplasm] + Tolcapone 3-Beta-D-Glucuronide [periplasm] -> H+ [cytosol] + Tolcapone 3-Beta-D-Glucuronide [cytosol]

943. beta-glucuronidase reaction product export Tolcapone?Ñ?è, periplasmatic
   Tolcapone [cytosol] -> Tolcapone [periplasm]

944. Tolcapone?Ñ?è diffusion extracellular to periplasm
   Tolcapone [extracellular space] <-> Tolcapone [periplasm]

945. beta-glucuronidase reaction product export Tempol Hydroxylamine, periplasmatic
   Tempol Hydroxylamine [cytosol] -> Tempol Hydroxylamine [periplasm]

946. Tempol Hydroxylamine diffusion extracellular to periplasm
   Tempol Hydroxylamine [extracellular space] <-> Tempol Hydroxylamine [periplasm]

947. Tempol 1-O-Glucuronide And 4-O-Glucoside diffusion extracellular to periplasm
   Tempol 1-O-Glucuronide And 4-O-Glucoside [extracellular space] <-> Tempol 1-O-Glucuronide And 4-O-Glucoside [periplasm]

948. Glucuronate transport in via proton symport Tempol 1-O-Glucuronide And 4-O-Glucoside, periplasmatic
   H+ [periplasm] + Tempol 1-O-Glucuronide And 4-O-Glucoside [periplasm] -> H+ [cytosol] + Tempol 1-O-Glucuronide And 4-O-Glucoside [cytosol]

949. Tempol 4-O-Glucuronide diffusion extracellular to periplasm
   Tempol 4-O-Glucuronide [extracellular space] <-> Tempol 4-O-Glucuronide [periplasm]

950. Glucuronate transport in via proton symport Tempol 4-O-Glucuronide, periplasmatic
   H+ [periplasm] + Tempol 4-O-Glucuronide [periplasm] -> H+ [cytosol] + Tempol 4-O-Glucuronide [cytosol]

951. beta-glucuronidase reaction product export Tempol 4-O-Glucoside, periplasmatic
   Tempol 4-O-Glucoside [cytosol] -> Tempol 4-O-Glucoside [periplasm]

952. Tempol 4-O-Glucoside diffusion extracellular to periplasm
   Tempol 4-O-Glucoside [extracellular space] <-> Tempol 4-O-Glucoside [periplasm]

953. thiomethyl-sulphoxide-acetaminophen-glucuronide diffusion extracellular to periplasm
   thiomethyl-sulphoxide-acetaminophen-glucuronide [extracellular space] <-> thiomethyl-sulphoxide-acetaminophen-glucuronide [periplasm]

954. Glucuronate transport in via proton symport thiomethyl-sulphoxide-acetaminophen-glucuronide, periplasmatic
   H+ [periplasm] + thiomethyl-sulphoxide-acetaminophen-glucuronide [periplasm] -> H+ [cytosol] + thiomethyl-sulphoxide-acetaminophen-glucuronide [cytosol]

955. Tyr-194 of apo-glycogenin protein (primer for glycogen synthesis) diffusion extracellular to periplasm
   Tyr-194 of apo-glycogenin protein (primer for glycogen synthesis) [extracellular space] <-> Tyr-194 of apo-glycogenin protein (primer for glycogen synthesis) [periplasm]

956. Urea diffusion extracellular to periplasm
   Urea [extracellular space] <-> Urea [periplasm]

957. Urea Transport via Facilitate Diffusion, periplasmatic
   Urea [periplasm] <-> Urea [cytosol]

958. Uridine diffusion extracellular to periplasm
   Uridine [extracellular space] <-> Uridine [periplasm]

959. Uridine Transport in via Proton Symport Reversible, periplasmatic
   H+ [periplasm] + Uridine [periplasm] <-> H+ [cytosol] + Uridine [cytosol]

960. L-valine diffusion extracellular to periplasm
   L-valine [extracellular space] <-> L-valine [periplasm]

961. L-valine reversible transport via proton symport, periplasmatic
   H+ [periplasm] + L-valine [periplasm] <-> H+ [cytosol] + L-valine [cytosol]

962. Xyluglucan, PMID:16663672, Fry SC 1989. 600 glc_D, 360 xyl_D, 108 gal, 60 fuc_L, 6 arab_L diffusion extracellular to periplasm
   Xyloglucan [extracellular space] <-> Xyloglucan [periplasm]

963. aldehydo-D-xylose diffusion extracellular to periplasm
   aldehydo-D-xylose [extracellular space] <-> aldehydo-D-xylose [periplasm]

964. D-xylose transport via ABC system, periplasmatic
   ATP [cytosol] + H2O [cytosol] + aldehydo-D-xylose [periplasm] -> ADP [cytosol] + H+ [cytosol] + phosphate [cytosol] + aldehydo-D-xylose [cytosol]

965. D-Xylose Reversible Transport, periplasmatic
   aldehydo-D-xylose [periplasm] <-> aldehydo-D-xylose [cytosol]